One subsystem of AGORA2 Staphylococcus aureus M1142, a genome-scale metabolic model of Staphylococcus aureus M1142, version 2.01: 8 reactions and 8 genes.

reaction | equation | compartment | EC | gene rule | PMID
4-hydroxy-tetrahydrodipicolinate synthase | L-Aspartate 4-semialdehyde + Pyruvate ⇌ 4-hydroxy-tetrahydrodipicolinate + Water + proton | cytosol | - | 1169267.3.840.peg | -
4-hydroxy-tetrahydrodipicolinate reductase | 4-hydroxy-tetrahydrodipicolinate + proton + Nicotinamide adenine dinucleotide - reduced ⇌ Water + Nicotinamide adenine dinucleotide + 2,3,4,5-Tetrahydrodipicolinate | cytosol | - | 1169267.3.841.peg | -
L,L-diaminopimelate aminotransferase (irreversible) | L-glutamate + Water + proton + 2,3,4,5-Tetrahydrodipicolinate → LL-2,6-Diaminoheptanedioate + 2-Oxoglutarate | cytosol | - | 1169267.3.842.peg | -
diaminopimelate epimerase | LL-2,6-Diaminoheptanedioate ⇌ meso-2,6-Diaminoheptanedioate | cytosol | 5.1.1.7 | WW9_RS08190 | -
diaminopimelate decarboxylase | meso-2,6-Diaminoheptanedioate + proton → Carbon dioxide + L-lysine | cytosol | 4.1.1.20 | 1169267.3.1128_21.peg | -
lysine decarboxylase | proton + L-lysine → 1,5-Diaminopentane + Carbon dioxide | cytosol | 4.1.1.18 | WW9_RS16870 | -
Acetyl-L,L-diaminopimelate aminotransferase | 2-Oxoglutarate + N6-Acetyl-LL-2,6-diaminoheptanedioate ⇌ N Acetyl L 2 amino 6 oxopimelate + L-glutamate | cytosol | 2.6.1.- | 1169267.3.843.peg | -
N-acetyl-L,L-diaminopimelate deacetylase irreversible | Water + N6-Acetyl-LL-2,6-diaminoheptanedioate → LL-2,6-Diaminoheptanedioate + Acetate | cytosol | - | 1169267.3.844_18.peg | -

Subsystem: Lysine metabolism